One subsystem of The Consensus Genome-Scale Metabolic Model of Yeast (hongzhonglu/digital_cell_course), a genome-scale metabolic model of Saccharomyces cerevisiae S288C: 27 reactions and 3 genes.

1. 1D-myo-inositol 1-phosphate transport
   1D-myo-inositol 1-phosphate [endoplasmic reticulum] <-> 1D-myo-inositol 1-phosphate [cytoplasm]

2. ADP transport
   ADP [cytoplasm] <-> ADP [endoplasmic reticulum]

3. ATP transport
   ATP [cytoplasm] <-> ATP [endoplasmic reticulum]

4. CO2 transport
   CO2 [cytoplasm] <-> CO2 [endoplasmic reticulum]

5. coenzyme A transport
   CoA [cytoplasm] <-> CoA [endoplasmic reticulum]

6. dolichol phosphate transport
   dolichyl phosphate [cytoplasm] <-> dolichyl phosphate [endoplasmic reticulum]

7. ergosta-5,6,22,24,(28)-tetraen-3beta-ol transport
   ergosta-5,7,22,24(28)-tetraen-3beta-ol [cytoplasm] <-> ergosta-5,7,22,24(28)-tetraen-3beta-ol [endoplasmic reticulum]

8. ergosterol transport
   ergosterol [endoplasmic reticulum] <-> ergosterol [cytoplasm]

9. H+ diffusion
   H+ [cytoplasm] <-> H+ [endoplasmic reticulum]

10. hexacosanoyl-CoA transport
   hexacosanoyl-CoA [cytoplasm] <-> hexacosanoyl-CoA [endoplasmic reticulum]

11. mannan transport
   mannan [cytoplasm] <-> mannan [endoplasmic reticulum]

12. NADP(+) transport
   NADP(+) [cytoplasm] <-> NADP(+) [endoplasmic reticulum]

13. NADPH transport
   NADPH [cytoplasm] <-> NADPH [endoplasmic reticulum]

14. O2 transport
   oxygen [cytoplasm] <-> oxygen [endoplasmic reticulum]

15. palmitoyl-CoA transport
   palmitoyl-CoA [cytoplasm] <-> palmitoyl-CoA [endoplasmic reticulum]

16. squalene transport
   squalene [cytoplasm] <-> squalene [endoplasmic reticulum]

17. squalene-2,3-epoxide transport
   (S)-2,3-epoxysqualene [endoplasmic reticulum] <-> (S)-2,3-epoxysqualene [cytoplasm]

18. tetracosanoyl-CoA transport
   tetracosanoyl-CoA [cytoplasm] <-> tetracosanoyl-CoA [endoplasmic reticulum]

19. water diffusion
   H2O [cytoplasm] <-> H2O [endoplasmic reticulum]
   Genes: AQY2 [YLL052C] or AQY1 [YPR192W]

20. long-chain base transport
   long-chain base backbone [endoplasmic reticulum] -> long-chain base backbone [cytoplasm]
   Note: pseudo-reaction part of the SLIMEr formalism (PR #112); units in mg/gDWh

21. long-chain base phosphate transport
   long-chain base phosphate backbone [endoplasmic reticulum] -> long-chain base phosphate backbone [cytoplasm]
   Note: pseudo-reaction part of the SLIMEr formalism (PR #112); units in mg/gDWh

22. Manganese-transporting ATPase 1 (EC 3.6.3.-)
   ATP [cytoplasm] + H2O [cytoplasm] + Mn(2+) [cytoplasm] <-> ADP [cytoplasm] + H+ [cytoplasm] + phosphate [cytoplasm] + Mn(2+) [endoplasmic reticulum]
   Genes: SPF1 [YEL031W]
   Note: added after new annotation (PR #142)

23. acetate transport
   acetate [cytoplasm] <-> acetate [endoplasmic reticulum]
   Note: added after Gapfilling (PR #185); rhea:27814; unknown transporter

24. O-phosphoethanolamine transport
   H+ [cytoplasm] + O-phosphoethanolamine [cytoplasm] <-> H+ [endoplasmic reticulum] + O-phosphoethanolamine [endoplasmic reticulum]
   Note: added after Gapfilling (PR #185); seed:rxn05716; unknown transporter

25. UMP transport
   UMP [cytoplasm] <-> UMP [endoplasmic reticulum]
   Note: added after Gapfilling (PR #185); rhea:27926; unknown transporter

26. glutathione transport
   glutathione [cytoplasm] <-> glutathione [endoplasmic reticulum]
   Note: added after Gapfilling (PR #185); seed:rxn08677; unknown transporter

27. UDP-D-glucose transport
   UDP-D-glucose [cytoplasm] <-> UDP-D-glucose [endoplasmic reticulum]
   Note: added after Gapfilling (PR #185); seed:rxn09353; unknown transporter

Genes: AQY2, AQY1, SPF1

Subsystem: Transport [c, er]